Escherichia coli str. K-12 substr. MG1655 merged with RP_model_1_1 (brsynth/rptools): seed:Proline Synthesis/Glutamate to Proline
Organism: Escherichia coli K-12
5 reactions and 4 genes.
The model file names no subsystems; reactions are grouped by the subsystem or pathway that their identifiers have in BiGG, VMH, KEGG or MetaCyc, so a group may be only a fragment of its pathway.

1. RA9996BE5, EC 1.4.1.13, 1.4.1.3, 1.4.1.4
   H(+) + NH4(+) + 2-oxoglutarate + NADPH ⇌ H2O + NADP(+) + L-glutamate  (cytoplasm)
   Genes: DHE4_ECOLI
   Rhea 11612, 11613; KEGG R00248; MetaNetX MNXR100086

2. RBA1EB653, EC 2.7.2.11
   ATP + L-glutamate → L-gamma-glutamyl phosphate(2-) + ADP  (cytoplasm)
   Genes: PROB_ECOLI
   Rhea 14877, 14878; KEGG R00239; MetaNetX MNXR100277

3. R83963088, EC 1.2.1.41
   H(+) + L-gamma-glutamyl phosphate(2-) + NADPH → L-glutamate 5-semialdehyde + NADP(+) + phosphate  (cytoplasm)
   Genes: PROA_ECOLI
   Rhea 19541, 19542; KEGG R03313; MetaNetX MNXR99896

4. RF471B1E2
   L-glutamate 5-semialdehyde → H(+) + 1-pyrroline-5-carboxylate + H2O  (cytoplasm)
   Genes: none (spontaneous)
   MetaNetX MNXR99897

5. R75258D52, EC 1.5.1.2
   2 H(+) + 1-pyrroline-5-carboxylate + NADPH → L-proline + NADP(+)  (cytoplasm)
   Genes: P5CR_ECOLI
   Rhea 14109, 14110; MetaNetX MNXR102302

Genes: P5CR_ECOLI, PROA_ECOLI, DHE4_ECOLI, PROB_ECOLI